AGORA 1.03 Bacteroides fluxus YIT 12057: genome-scale metabolic model of Bacteroides fluxus YIT 12057
AGORA reconstructs the metabolism of human gut microbes semi-automatically (Magnusdottir et al. 2017, PMID 27893703).

The model has 1255 reactions, 1117 metabolites and 812 genes. Metabolites by compartment: cytosol 1009, extracellular space 108.

Subsystems (reactions, genes):
- Glycerophospholipid metabolism: 132, 19
- Transport, extracellular: 117, 48
- Exchange/demand reaction: 117, 100
- Fatty acid synthesis: 109, 18
- Nucleotide interconversion: 69, 37
- Folate metabolism: 32, 28
- Cell wall biosynthesis: 31, 21
- Glycolysis/gluconeogenesis: 30, 36
- Vitamin B12 metabolism: 30, 29
- Lipopolysaccharide biosynthesis: 30, 13
- Valine, leucine, and isoleucine metabolism: 24, 15
- Pyrimidine synthesis: 24, 18
- Pentose phosphate pathway: 23, 24
- Arginine and proline metabolism: 22, 21
- Glycine, serine, alanine, and threonine metabolism: 20, 20
- NAD metabolism: 20, 17
- Citric acid cycle: 18, 19
- Methionine and cysteine metabolism: 18, 14
- Peptide metabolism: 18, 4
- Aminosugar metabolism: 17, 35
- Biotin metabolism: 16, 9
- Pyruvate metabolism: 16, 16
- Starch and sucrose metabolism: 16, 25
- Pentose and glucuronate interconversions: 15, 25
- Ubiquinone and other terpenoid-quinone biosynthesis: 15, 10
- Histidine metabolism: 15, 15
- Terpenoid backbone biosynthesis: 15, 10
- Fructose and mannose metabolism: 15, 19
- Vitamin B6 metabolism: 14, 12
- Vitamin B2 metabolism: 14, 14
- Purine synthesis: 12, 12
- Pyrimidine catabolism: 12, 12
- CoA synthesis: 11, 13
- Alanine and aspartate metabolism: 11, 15
- Phenylalanine metabolism: 11, 15
- Propanoate metabolism: 10, 16
- Tryptophan metabolism: 10, 9
- Reactions with no subsystem: 10, 30
- Purine catabolism: 9, 8
- Thiamine metabolism: 9, 12
- Lysine metabolism: 7, 3
- Urea cycle: 7, 7
- Glyoxylate and dicarboxylate metabolism: 7, 6
- Galactose metabolism: 6, 21
- Glutamate metabolism: 6, 7
- Tyrosine metabolism: 5, 4
- Plant polysaccharide degradation: 5, 6
- Nucleotide salvage pathway: 4, 3
- Cholesterol metabolism: 4, 3
- Inositol phosphate metabolism: 4, 2
- Unassigned: 4, 5
- Fatty acid oxidation: 3, 7
- Others: 3, 3
- Ascorbate and aldarate metabolism: 2, 5
- Aminobenzoate degradation: 2, 4
- beta-Alanine metabolism: 2, 2
- Butanoate metabolism: 2, 4
- Nucleotide sugar metabolism: 2, 2
- Miscellaneous: 2, 1
- Squalene and cholesterol synthesis: 2, 3
- Sulfur metabolism: 2, 3
- ROS detoxification: 2, 5
- Methane metabolism: 1, 1
- Phosphonate and phosphinate metabolism: 1, 1
- Glutathione metabolism: 1, 4
- Benzoate degradation: 1, 1
- tRNA Charging: 1, 1
- Tetrahydrobiopterin metabolism: 1, 1
- O-Glycan degradation: 1, 7
- Nitrogen metabolism: 1, 1
- Aminophosphonate metabolism: 1, 1
- Oxidative phosphorylation: 1, 0
- Vitamin A metabolism: 1, 1
- Lipoate metabolism: 1, 1
- Carbon fixation in photosynthetic organisms: 1, 2
- Steroid metabolism: 1, 1
- Bile acid synthesis: 1, 1

Biomass reaction biomass311: 0.0030965 10-Formyltetrahydrofolate + 0.0030965 2-Demethylmenaquinone 8 + 0.0030965 5-Methyltetrahydrofolate + 0.0030965 acyl carrier protein + 0.025011 Peptidoglycan polymer (n subunits) + 0.0030965 Adenosylcobalamin + 0.42793 L-alanine + 0.0030965 S-Adenosyl-L-methionine + 0.2467 L-argininium(1+) + 0.20083 L-asparagine + 0.20083 L-aspartate(1-) + 40.1102 ATP + 0.0030965 calcium(2+) + 0.0030965 Chloride + 0.010648 cardiolipin (tetraoctadecanoyl, n-C18:0) + 0.010648 cardiolipin (14-methyl-hexadecanoyl, anteiso-C17) + 0.010648 cardiolipin (15-methyl-hexadecanoyl, iso-C17) + 0.0030965 Coenzyme A + 0.0030965 Co2+ + 0.025011 core oligosaccharide lipid A + 0.084104 CTP + 0.0030965 Cu2+ + 0.076146 L-cysteine + 0.01744 dATP + 0.014603 dCTP + 0.014603 dGTP + DNA replication + 0.01744 dTTP + 0.0030965 Flavin adenine dinucleotide oxidized + 0.0030965 Fe2+ + 0.0030965 Fe3+ + 0.21909 L-glutamine + 0.21909 L-glutamate(1-) + 0.50987 Glycine + 0.0030965 Reduced glutathione + 0.13541 GTP + 35.5403 Water + 0.079264 L-histidine + 0.2418 L-isoleucine + 0.0030965 potassium + 0.37539 L-leucine + 0.28544 L-lysinium(1+) + 0.1278 L-methionine + 0.0030965 magnesium + 0.0030965 Mn2+ + 0.0030965 Menaquinone 8 + 0.0030965 Nicotinamide adenine dinucleotide + 0.0030965 Nicotinamide adenine dinucleotide phosphate + 0.010648 phosphatidylethanolamine (dioctadecanoyl, n-C18:0) + 0.010648 Phosphatidylethanolamine (14-methyl-hexadecanoyl, anteiso-C17) + 0.010648 Phosphatidylethanolamine (15-methyl-hexadecanoyl, iso-C17) + 0.010648 Phosphatidylglycerol (dioctadecanoyl, n-C18:0) + 0.010648 Phosphatidylglycerol (14-methyl-hexadecanoyl, anteiso-C17) + 0.010648 Phosphatidylglycerol (15-methyl-hexadecanoyl, iso-C17) + 0.15452 L-phenylalanine + 0.0030965 Protoheme + 0.18435 L-proline + Protein biosynthesis + 0.0030965 Putrescine + 0.0030965 Pyridoxal 5-phosphate + 0.0030965 Ubiquinone-8 + 0.0030965 Riboflavin + RNA transcription + 0.17946 L-serine + 0.0030965 Siroheme + 0.0030965 sulfate + 0.0030965 Spermidine + 0.0030965 5,6,7,8-Tetrahydrofolate + 0.0030965 Thiamine diphosphate + 0.21107 L-threonine + 0.047202 L-tryptophan + 0.12068 L-tyrosine + 0.025011 Undecaprenyl diphosphate + 0.090832 UTP + 0.35223 L-valine + 0.0030965 Zinc => 0.025011 Peptidoglycan polymer (n-1 subunits) + 40 ADP + 0.0030965 apoprotein + Produced biomass + 0.0030965 Cobinamide + 0.0030965 5,6-Dimethylbenzimidazole + 40 proton + 39.9969 hydrogenphosphate + 0.4846 Diphosphate